Lactobacillus iners ATCC 55195 (Tjmoutinho/Lactobacillus): Fatty acid elongation
Organism: Lactobacillus iners ATCC 55195
6 reactions and 1 gene.
The model file names no subsystems; reactions are grouped by the subsystem or pathway that their identifiers have in BiGG, VMH, KEGG or MetaCyc, so a group may be only a fragment of its pathway.

1. Hexanoyl-CoA:acetyl-CoA C-acyltransferase (rxn03248_c), EC 2.3.1.16
   Acetyl-CoA + Hexanoyl-CoA <-> CoA + 3-Oxooctanoyl-CoA  (cytosol)
   Genes: 888801_._3_._peg_._131

2. Octanoyl-CoA:acetyl-CoA C-acyltransferase (rxn02680_c), EC 2.3.1.16
   Acetyl-CoA + Octanoyl-CoA <-> CoA + 3-Oxodecanoyl-CoA  (cytosol)
   Genes: 888801_._3_._peg_._131

3. myristoyl-CoA:acetylCoA C-myristoyltransferase (rxn02804_c), EC 2.3.1.155, 2.3.1.16
   Acetyl-CoA + Myristoyl-CoA <-> CoA + 3-Oxopalmitoyl-CoA  (cytosol)
   Genes: 888801_._3_._peg_._131

4. Decanoyl-CoA:acetyl-CoA C-acyltransferase (rxn03243_c), EC 2.3.1.16
   Acetyl-CoA + Decanoyl-CoA <-> CoA + 3-Oxododecanoyl-CoA  (cytosol)
   Genes: 888801_._3_._peg_._131

5. butanoyl-CoA:acetyl-CoA C-butanoyltransferase (rxn00874_c), EC 2.3.1.16, 2.3.1.9
   Acetyl-CoA + Butyryl-CoA <-> CoA + 3-Oxohexanoyl-CoA  (cytosol)
   Genes: 888801_._3_._peg_._131 or 888801_._3_._peg_._131

6. Lauroyl-CoA:acetyl-CoA C-acyltransferase (rxn06510_c), EC 2.3.1.16
   Acetyl-CoA + Lauroyl-CoA <-> CoA + 3-Oxotetradecanoyl-CoA  (cytosol)
   Genes: 888801_._3_._peg_._131